B_adolescentis (behzadk/ParaGEM), a genome-scale metabolic model of an organism or community that the file does not name: subsystems with one or two reactions
The model file names no subsystems; reactions are grouped by the subsystem or pathway that their identifiers have in BiGG, VMH, KEGG or MetaCyc, so a group may be only a fragment of its pathway.

PHAs Metabolism
1. 3 Hydroxyacyl ACPCoA Transacylase (3HAACOAT120)
   (R)-3-Hydroxydodecanoyl-[acyl-carrier protein] + CoA <=> Acyl carrier protein + (R)-3-Hydroxydodecanoyl-CoA  (cytosol)
2. R  Hydroxyacyl CoANADP oxidoreductase (RHACOAR120)
   3-Oxododecanoyl-CoA + H+ + NADPH <=> NADP+ + (R)-3-Hydroxydodecanoyl-CoA  (cytosol)

Membrane Lipid Metabolism
1. Acetyl-CoA carboxylase (ACCOAC), EC 6.4.1.2
   Acetyl-CoA + ATP + Bicarbonate => ADP + H+ + Malonyl-CoA + Phosphate  (cytosol)
2. Malonyl-CoA-ACP transacylase (MCOATA), EC 2.3.1.86
   Acyl carrier protein + Malonyl-CoA <=> CoA + Malonyl-[acyl-carrier protein]  (cytosol)

Aminosugars metabolism
1. Phosphoacetylglucosamine mutase (ACGAMPM), EC 5.4.2.3
   N-Acetyl-D-glucosamine 6-phosphate <=> N-Acetyl-D-glucosamine 1-phosphate  (cytosol)
   Genes: BAF40075_1

Nucleotides
1. Adenylate kinase (d form) (ADKd)
   DAMP + DATP <=> 2 DADP  (cytosol)
   Genes: BAF39123_1

Coenzymes and prosthetic groups
1. 4 amino 5 hydroxymethyl 2 methylpyrimidine synthetase (AHMMPS_1)
   5-amino-1-(5-phospho-D-ribosyl)imidazole + H2O => 4-Amino-5-hydroxymethyl-2-methylpyrimidine + Glycolaldehyde + 0.5 O2 + Phosphate  (cytosol)

Purine metabolism (De novo)
1. Phosphoribosylaminoimidazole carboxylase  ATP dependent (AIRC1)
   5-amino-1-(5-phospho-D-ribosyl)imidazole + ATP + CO2 + H2O => 5-amino-1-(5-phospho-D-ribosyl)imidazole-4-carboxylate + ADP + 2 H+ + Phosphate  (cytosol)
   Genes: BAF39296_1 and BAF39297_1

Glycerolipid metabolism
1. Alcohol dehydrogenase  glycerol  NADP (ALCD19y), EC 1.1.1.72
   D-Glyceraldehyde + H+ + NADPH => Glycerol + NADP+  (cytosol)
   Genes: BAF39045_1

Purine metabolism
1. Allantoin transport in via proton symport (ALLTNt2r)
   Allantoin [extracellular space] + H+ [extracellular space] <=> Allantoin [cytosol] + H+ [cytosol]

Cellulose Metabolism
1. Cellobiose phosphorylase (CEPA), EC 2.4.1.20
   Phosphate + Cellobiose <=> D-Glucose 1-phosphate + D-Glucose  (cytosol)
   Genes: BAF39220_1

Pyrimidine metabolism
1. DCMP deaminase (DCMPDA), EC 3.5.4.12
   DCMP + H+ + H2O <=> DUMP + Ammonium  (cytosol)
2. DCTP deaminase (DCTPD2), EC 3.5.4.13
   CTP + H+ + H2O => Ammonium + UTP  (cytosol)
   Genes: BAF40361_1

Folate biosynthesis
1. Dihydroneopterin aldolase (DHNPA_1)
   Dihydroneopterin => Glycolaldehyde + 2 Amino 4 hydroxy 6 hydroxymethyl 7 8 dihydropteridine  (cytosol)
   Genes: BAF39193_1
2. PABB, EC 2.6.1.85
   Chorismate + Ammonium => 4-amino-4-deoxychorismate + H2O  (cytosol)

Fatty acid activation
1. Fatty acid  CoA ligase  hexadecanoate (FACOAL160), EC 6.2.1.3
   ATP + CoA + Hexadecanoate (n-C16:0) => AMP + Palmitoyl-CoA (n-C16:0CoA) + Diphosphate  (cytosol)
   Genes: BAF39560_1 or BAF40190_1
2. Fatty-acid--CoA ligase (octanoate) (FACOAL80), EC 6.2.1.3
   ATP + CoA + Octanoate (n-C8:0) => AMP + Octanoyl-CoA (n-C8:0CoA) + Diphosphate  (cytosol)

Fatty Acid Degradation
1. Fatty acid  CoA ligase  octadecanoate (FACOAL180_2), EC 6.2.1.3
   ATP + CoA + Octadecanoate (n-C18:0) => AMP + Diphosphate + Stearyl CoA n C180CoA  (cytosol)

Fatty Acid Metabolism
1. Fatty acid oxidation (octadecanoate) (FAO3)
   ATP + 9 CoA + 8 FAD + 8 H2O + 8 NAD+ + Octadecanoate (n-C18:0) => 9 Acetyl-CoA + AMP + 8 FADH2 + 8 H+ + 8 NADH + Diphosphate  (cytosol)

Phosphate and sulfur
1. FMN dependent monooxygenase  ethanesulfonate (FDMO1)
   O2 + Ethanesulfonate + Flavin mononucleotide reduced => Acetaldehyde + FMN + H+ + H2O + Sulfite  (cytosol)
2. Sulfite reductase  NADPH2 (SULR_1), EC 1.8.1.2
   4 H+ + 3 NADPH + Sulfite => 3 H2O + Hydrogen sulfide + 3 NADP+  (cytosol)

Membrane bioenergetics
1. FMN reductase  NADPH dependent (FMNRy)
   FMN + H+ + NADPH => NADP+ + Flavin mononucleotide reduced  (cytosol)
   Genes: BAF40349_1

Teichoic acid biosynthesis
1. Glycerol-3-phosphate cytidylyltransferase (G3PCT), EC 2.7.7.39
   CTP + Glycerol 3-phosphate + H+ => Diphosphate + CDPglycerol  (cytosol)

Galactose metabolism
1. Galactose 1 phosphate uridylyltransferase (GALT), EC 2.7.7.64
   Alpha-D-Galactose 1-phosphate + H+ + UTP <=> Diphosphate + UDPgalactose  (cytosol)
   Genes: BAF40113_1
2. Raffinose galactohydrolase (RAFGH), EC 3.2.1.22
   H2O + Raffinose => D-Galactose + Sucrose  (cytosol)
   Genes: BAF40357_1

Glucan Metabolism
1. Glucan hydrolysis by beta-1,4- and beta-1,3 glucosidase (GLS)
   3 H2O + Beta-1,3/1,4-glucan (Barley, n=4, Glc beta1->3,4 Glc) => 4 D-Glucose  (cytosol)
   Genes: BAF39975_1 or BAF39978_1
2. Glucan hydrolysis by beta-1,4- and beta-1,3 glucosidase (GLS2)
   5 H2O + Beta-1,3/1,4-glucan (Barley, n=6, Glc beta1->3,4 Glc) => 6 D-Glucose  (cytosol)
   Genes: BAF39975_1 or BAF39978_1

Glyoxylate Metabolism
1. Glyoxalate carboligase (GLXCL), EC 4.1.1.47
   2 Glyoxylate + H+ => 2-Hydroxy-3-oxopropanoate + CO2  (cytosol)
2. Glycerate kinase (GLYCK), EC 2.7.1.31
   ATP + (R)-Glycerate => 3-Phospho-D-glycerate + ADP + H+  (cytosol)
   Genes: BAF39977_1

Butanoate metabolism
1. HCO3 equilibration reaction (HCO3E), EC 4.2.1.1
   CO2 + H2O <=> H+ + Bicarbonate  (cytosol)
   Genes: BAF38793_1 (can also be spontaneous)

Tyrosine metabolism
1. 2-hydroxyhepta-2,4-diene-1,7-dioate isomerase (HHDDI)
   2-Hydroxyhepta-2-4-dienedioate <=> 2-Oxohept-3-ene-1,7-dioate  (cytosol)
   Genes: BAF40246_1

Glycine, serine, alanine, and threonine metabolism
1. HSDx, EC 1.1.1.3
   L-Homoserine + NAD+ <=> L-Aspartate 4-semialdehyde + H+ + NADH  (cytosol)
   Genes: BAF40197_1
2. Threonine aldolase (THRAi), EC 4.1.2.5
   L-Threonine => Acetaldehyde + Glycine  (cytosol)
   Genes: BAF39308_1

Energy Metabolism
1. Ferredoxin NADPH linked hydrogenase (HYDFDN2r)
   2 H2 + NADP+ + Ferredoxin (oxidized form 4:2) <=> 3 H+ + NADPH + Ferredoxin (reduced form 4:2)  (cytosol)

Laminarine Metabolism
1. Laminaribiase (LMN2)
   H2O + Laminaribiose => 2 D-Glucose  (cytosol)
   Genes: BAF39975_1 or BAF39978_1

Photosynthesis
1. Mehler reaction (MEHLER), EC 1.6.3.2
   H+ + NADPH + 0.5 O2 => H2O + NADP+  (cytosol)
   Genes: BAF40077_1

Inositol phosphate metabolism
1. Myo Inositol 1 phosphate synthase (MI1PS), EC 5.5.1.4
   D-Glucose 6-phosphate => 1D-myo-Inositol 1-phosphate  (cytosol)
   Genes: BAF38939_1

Mannitol Metabolism
1. Mannitol dehydrogenase (fructose) (MNLDH2), EC 1.1.1.67
   NAD+ + D-Mannitol => D-Fructose + H+ + NADH  (cytosol)
   Genes: BAF39094_1
2. Mannitol dehydrogenase (MNLDHr), EC 1.1.1.255
   NAD+ + D-Mannitol <=> H+ + D-Mannose + NADH  (cytosol)
   Genes: BAF39094_1

NAD Metabolism
1. Nicotinate-mononucleotide adenylyltransferase (NADS2), EC 6.3.5.1
   ATP + Deamino-NAD+ + L-Glutamine + H2O => AMP + L-Glutamate + H+ + NAD+ + Diphosphate  (cytosol)
   Genes: BAF39775_1

Nicotinate and nicotinamide metabolism
1. NAPRTase (NAPRT), EC 2.4.2.11
   H+ + Nicotinate + 5-Phospho-alpha-D-ribose 1-diphosphate => Nicotinate D-ribonucleotide + Diphosphate  (cytosol)
   Genes: BAF39009_1

Biomass and maintenance functions
1. Nucleoside-triphosphatase (ATP) (NTP1), EC 3.6.4.9
   ATP + H2O => ADP + H+ + Phosphate  (cytosol)
   Genes: BAF39327_1 or BAF40328_1
2. ATP maintenance requirement (ATPM), EC 3.6.1.15, 3.6.1.3, 3.6.1.5
   ATP + H2O => ADP + H+ + Phosphate  (cytosol)
   Genes: none (spontaneous)

Valine, leucine and isoleucine degradation
1. 2-oxoisovalerate dehydrogenase (acylating; 4-methyl-2-oxopentaoate) (OIVD1r), EC 1.2.1.25
   4-Methyl-2-oxopentanoate + CoA + NAD+ => CO2 + NADH + Isovaleryl-CoA  (cytosol)

Amino Acid Metabolism
1. Pyridoxal-5-phosphate synthase (PLPS)
   Glyceraldehyde 3-phosphate + L-Glutamine + Alpha-D-Ribose 5-phosphate => L-Glutamate + H+ + 3 H2O + Phosphate + Pyridoxal 5'-phosphate  (cytosol)
   Genes: BAF40187_1 and BAF40188_1
2. Ornithine transacetylase (ORNTAC), EC 2.3.1.35
   N2-Acetyl-L-ornithine + L-Glutamate <=> N-Acetyl-L-glutamate + Ornithine  (cytosol)
   Genes: BAF39705_1 or BAF39776_1

Sulfur metabolism
1. PAPSSH, EC 3.6.2.2
   H2O + 3'-Phosphoadenylyl sulfate => 2 H+ + Adenosine 3',5'-bisphosphate + Sulfate  (cytosol)
2. Sulfite reductase (menaquinol) periplasmic (SULR2pp)
   3 Menaquinol 8 [cytosol] + 2 H+ [periplasm] + Sulfite [periplasm] => 3 Menaquinone 8 [cytosol] + 3 H2O [periplasm] + Hydrogen sulfide [periplasm]

TCA cycle
1. Pyruvate carboxylase (PC), EC 6.4.1.1
   ATP + Bicarbonate + Pyruvate => ADP + H+ + Oxaloacetate + Phosphate  (cytosol)
   Genes: BAF39784_1
2. Pyruvate dehydrogenase (dihydrolipoamide dehydrogenase) reversible (PDHcr), EC 1.8.1.4
   NAD+ + Dihydrolipoamide => H+ + NADH + Lipoamide  (cytosol)
   Genes: BAF39726_1

Gluconeogenesis
1. Pyruvate dehydrogenase (lipoamide) (PDHa), EC 1.2.4.1
   H+ + Pyruvate + Lipoamide => CO2 + S-Acetyldihydrolipoamide  (cytosol)
2. Pyruvate dehydrogenase (dihydrolipoamide) reversible (PDHbr), EC 2.3.1.12
   CoA + S-Acetyldihydrolipoamide <=> Acetyl-CoA + Dihydrolipoamide  (cytosol)

Respiration
1. Polyphosphate kinase (PPK2r)
   ATP + Diphosphate => ADP + Inorganic triphosphate  (cytosol)
   Genes: BAF38908_1 or BAF39364_1
2. Polyphosphate kinase (PPKr)
   ATP + Phosphate => ADP + Diphosphate  (cytosol)
   Genes: BAF39364_1

Nucleotides and nucleic acids
1. Phosphoribosylaminoimidazole synthetase (PRAIS_1), EC 6.3.3.1
   ATP + 2-(Formamido)-N1-(5-phospho-D-ribosyl)acetamidine => ADP + 5-amino-1-(5-phospho-D-ribosyl)imidazole + H+ + Phosphate  (cytosol)
   Genes: BAF39301_1

Starch metabolism
1. Pullulane hydrolysis by alpha-1,6 pullulanase and ? (PULLe)
   399 H2O + Pullulan (n=1200 repeat units, alpha-1,4 and alph-1,6 bounds) => 400 Maltotriose  (extracellular space)
   Genes: BAF39489_1

Raffinose Metabolism
1. Raffinose hydrolyzing enzyme (RAFH), EC 3.2.1.26
   H2O + Raffinose => D-Fructose + Melibiose  (cytosol)
   Genes: BAF39931_1 or BAF40106_1

Alternate Carbon source
1. Raffinose hydrolase (RAFHpp), EC 3.2.1.26
   H2O + Raffinose => D-Fructose + Melibiose  (periplasm)
   Genes: BAF39931_1

Pentose and glucuronate interconversions
1. Ribitol transport in via proton symporter (Rbtt2)
   H+ [extracellular space] + Ribitol [extracellular space] => H+ [cytosol] + Ribitol [cytosol]
   Genes: BAF39097_1
2. Ribitol dehydrogenase (RBTDG), EC 1.1.1.56
   NAD+ + Ribitol <=> H+ + NADH + D-Ribulose  (cytosol)

Fructose and mannose metabolism
1. D sorbitol dehydrogenase  D fructose producing (SBTD_D2), EC 1.1.1.15
   NAD+ + D-Sorbitol => D-Fructose + H+ + NADH  (cytosol)
   Genes: BAF39094_1 or BAF39098_1

Secondary transporters
1. D sorbitol transport in via proton symport (SBTt2)
   H+ [extracellular space] + D-Sorbitol [extracellular space] => H+ [cytosol] + D-Sorbitol [cytosol]

Lipopolysaccharide biosynthesis
1. DTDP-4-dehydrorhamnose reductase (TDPDRRr), EC 1.1.1.133
   DTDP-L-rhamnose + NADP+ <=> DTDP-4-dehydro-6-deoxy-L-mannose + H+ + NADPH  (cytosol)
   Genes: BAF40289_1

ATP-driven transport
1. L-threonine transport via ABC system (THRabc)
   ATP [cytosol] + H2O [cytosol] + L-Threonine [extracellular space] => ADP [cytosol] + H+ [cytosol] + Phosphate [cytosol] + L-Threonine [cytosol]
   Genes: BAF39224_1 and BAF39225_1 and BAF39226_1 and BAF39227_1 and BAF39228_1

Thiamine metabolism
1. Thiaminase (TMN), EC 3.5.99.2
   H2O + Thiamin => 4-Amino-5-hydroxymethyl-2-methylpyrimidine + 4-Methyl-5-(2-hydroxyethyl)-thiazole + H+  (cytosol)
   Genes: BAF39655_1

Amino acids and related molecules
1. Tryptophanase  L cysteine (TRPAS1), EC 4.4.1.1, 4.4.1.28, 4.4.1.8
   L-Cysteine + H2O => H+ + Hydrogen sulfide + Ammonium + Pyruvate  (cytosol)
   Genes: BAF39288_1

Tryptophan metabolism
1. Tryptophan transaminase (TRPTA), EC 2.6.1.27
   2-Oxoglutarate + L-Tryptophan <=> L-Glutamate + Indolepyruvate  (cytosol)
   Genes: BAF39047_1 or BAF39842_1

UREA CYCLE
1. Urease (UREA), EC 3.5.1.5
   2 H+ + H2O + Urea => CO2 + 2 Ammonium  (cytosol)

Fatty acid elongation
1. B-ketoacyl synthetase (palmitate, n-C16:0) (KAS8), EC 2.3.1.85
   Acetyl-CoA + 20 H+ + 7 Malonyl-CoA + 14 NADPH => 7 CO2 + 8 CoA + 6 H2O + Hexadecanoate (n-C16:0) + 14 NADP+  (cytosol)

Riboflavin metabolism
1. GTP cyclohydrolase II (GTPCII)
   GTP + 3 H2O => Formate + 2 H+ + Diphosphate + 2 5 Diamino 6 hydroxy 4 5 phosphoribosylamino pyrimidine  (cytosol)
2. Diaminohydroxyphosphoribosylaminopyrimidine deaminase (DHPPDA)
   H+ + H2O + 2 5 Diamino 6 hydroxy 4 5 phosphoribosylamino pyrimidine => 5-Amino-6-(5'-phosphoribosylamino)uracil + Ammonium  (cytosol)